Treponema_bryantii_NK4A124_[TrebryNK4A124_FD] (thh32/MiMiC2): oleate beta-oxidation
Organism: Treponema bryantii NK4A124
33 reactions and 4 genes.

1. Butanoate:CoA ligase (AMP-forming), EC 6.2.1.3
   ATP + CoA + Butyrate → H+ + AMP + PPi + Butyryl-CoA  (cytosol)
   Genes: scaffold00008_129241_127694 or scaffold00009_130019_128418 or scaffold00009_126757_125171 or scaffold00018_18813_20252

2. Palmitate:CoA ligase (AMP-forming), EC 6.2.1.3
   ATP + CoA + Palmitate → H+ + AMP + PPi + Palmitoyl-CoA  (cytosol)
   Genes: scaffold00009_130019_128418 or scaffold00018_18813_20252

3. FACOAL140(ISO), EC 6.2.1.3
   ATP + CoA + fa1 → AMP + PPi + fa1coa  (cytosol)
   Genes: scaffold00009_130019_128418 or scaffold00018_18813_20252

4. FACOAL150(anteiso), EC 6.2.1.3
   ATP + CoA + fa4 → AMP + PPi + fa4coa  (cytosol)
   Genes: scaffold00009_130019_128418 or scaffold00018_18813_20252

5. FACOAL150(ISO), EC 6.2.1.3
   ATP + CoA + fa3 → AMP + PPi + fa3coa  (cytosol)
   Genes: scaffold00009_130019_128418 or scaffold00018_18813_20252

6. FACOAL160(ISO), EC 6.2.1.3
   ATP + CoA + fa6 → AMP + PPi + fa6coa  (cytosol)
   Genes: scaffold00009_130019_128418 or scaffold00018_18813_20252

7. FACOAL170(anteiso), EC 6.2.1.3
   ATP + CoA + fa12 → AMP + PPi + fa12coa  (cytosol)
   Genes: scaffold00009_130019_128418 or scaffold00018_18813_20252

8. FACOAL170(ISO), EC 6.2.1.3
   ATP + CoA + fa11 → AMP + PPi + fa11coa  (cytosol)
   Genes: scaffold00009_130019_128418 or scaffold00018_18813_20252

9. acyl-coenzyme A ligase, EC 6.2.1.3
   ATP + CoA + Myristic acid → H+ + AMP + PPi + Myristoyl-CoA  (cytosol)
   Genes: scaffold00009_130019_128418 or scaffold00018_18813_20252

10. fatty-acid-CoA ligase (decanoate transport via vectoral Co-A coupling), EC 6.2.1.3
   ATP [cytosol] + CoA [cytosol] + H+ [extracellular space] + Decanoate [extracellular space] → 2 H+ [cytosol] + AMP [cytosol] + PPi [cytosol] + Decanoyl-CoA [cytosol]
   Genes: scaffold00009_130019_128418 or scaffold00018_18813_20252

11. fatty-acid-CoA ligase (dodecanoate transport via vectoral Co-A coupling), EC 6.2.1.3
   ATP [cytosol] + CoA [cytosol] + H+ [extracellular space] + ddca [extracellular space] → 2 H+ [cytosol] + AMP [cytosol] + PPi [cytosol] + Lauroyl-CoA [cytosol]
   Genes: scaffold00009_130019_128418 or scaffold00018_18813_20252

12. fatty-acid-CoA ligase (tetradecanoate transport via vectoral Co-A coupling), EC 6.2.1.3
   ATP [cytosol] + CoA [cytosol] + H+ [extracellular space] + Myristic acid [extracellular space] → 2 H+ [cytosol] + AMP [cytosol] + PPi [cytosol] + Myristoyl-CoA [cytosol]
   Genes: scaffold00009_130019_128418 or scaffold00018_18813_20252

13. fatty-acid-CoA ligase (tetradecenoate transport via vectoral Co-A coupling), EC 6.2.1.3
   ATP [cytosol] + CoA [cytosol] + H+ [extracellular space] + tetradecenoate [extracellular space] → H+ [cytosol] + AMP [cytosol] + PPi [cytosol] + Tetradecenoyl-CoA [cytosol]
   Genes: scaffold00009_130019_128418 or scaffold00018_18813_20252

14. fatty-acid-CoA ligase (hexadecanoate transport via vectoral Co-A coupling), EC 6.2.1.3
   ATP [cytosol] + CoA [cytosol] + H+ [extracellular space] + Palmitate [extracellular space] → 2 H+ [cytosol] + AMP [cytosol] + PPi [cytosol] + Palmitoyl-CoA [cytosol]
   Genes: scaffold00009_130019_128418 or scaffold00018_18813_20252

15. fatty-acid-CoA ligase (hexadecenoate transport via vectoral Co-A coupling), EC 6.2.1.3
   ATP [cytosol] + CoA [cytosol] + H+ [extracellular space] + hexadecenoate [extracellular space] → H+ [cytosol] + AMP [cytosol] + PPi [cytosol] + Hexadecenoyl-CoA [cytosol]
   Genes: scaffold00009_130019_128418 or scaffold00018_18813_20252

16. fatty-acid-CoA ligase (octadecanoate transport via vectoral Co-A coupling), EC 6.2.1.3
   ATP [cytosol] + CoA [cytosol] + H+ [extracellular space] + ocdca [extracellular space] → 2 H+ [cytosol] + AMP [cytosol] + PPi [cytosol] + strcoa [cytosol]
   Genes: scaffold00009_130019_128418 or scaffold00018_18813_20252

17. fatty-acid-CoA ligase (octadecenoate transport via vectoral Co-A coupling), EC 6.2.1.3
   ATP [cytosol] + CoA [cytosol] + H+ [extracellular space] + octadecenoate [extracellular space] → H+ [cytosol] + AMP [cytosol] + PPi [cytosol] + Octadecenoyl-CoA [cytosol]
   Genes: scaffold00009_130019_128418 or scaffold00018_18813_20252

18. fatty-acid-CoA ligase (hexanoate transport via vectoral Co-A coupling), EC 6.2.1.3
   ATP [cytosol] + CoA [cytosol] + H+ [extracellular space] + Hexanoate [extracellular space] → 2 H+ [cytosol] + AMP [cytosol] + PPi [cytosol] + Hexanoyl-CoA [cytosol]
   Genes: scaffold00009_130019_128418 or scaffold00018_18813_20252

19. fatty-acid-CoA ligase (octanoate transport via vectoral Co-A coupling), EC 6.2.1.3
   ATP [cytosol] + CoA [cytosol] + H+ [extracellular space] + octanoate [extracellular space] → 2 H+ [cytosol] + AMP [cytosol] + PPi [cytosol] + Octanoyl-CoA [cytosol]
   Genes: scaffold00009_130019_128418 or scaffold00018_18813_20252

20. octanoyl-CoA ligase, EC 6.2.1.3
   ATP + CoA + octanoate → H+ + AMP + PPi + Octanoyl-CoA  (cytosol)
   Genes: scaffold00009_130019_128418 or scaffold00018_18813_20252

21. fatty-acid--CoA ligase (octadecynoate), EC 6.2.1.3
   ATP + CoA + octadecynoate → AMP + PPi + Octadecynoyl-CoA  (cytosol)
   Genes: scaffold00009_130019_128418 or scaffold00018_18813_20252

22. acyl-coenzyme A ligase, EC 6.2.1.3
   ATP + CoA + ocdca → H+ + AMP + PPi + strcoa  (cytosol)
   Genes: scaffold00009_130019_128418 or scaffold00018_18813_20252

23. acyl-coenzyme A ligase, EC 6.2.1.3
   ATP + CoA + ddca → H+ + AMP + PPi + Lauroyl-CoA  (cytosol)
   Genes: scaffold00009_130019_128418 or scaffold00018_18813_20252

24. fatty-acid--CoA ligase (decanoate), peroxisomal, EC 6.2.1.3
   ATP + CoA + Decanoate → H+ + AMP + PPi + Decanoyl-CoA  (cytosol)
   Genes: scaffold00009_130019_128418 or scaffold00018_18813_20252

25. fatty-acid--CoA ligase (Iso-C16:1), EC 6.2.1.3
   ATP + CoA + Fatty acid (Iso-C16:1) ⇌ H+ + AMP + PPi + Iso-C16:1 CoA  (cytosol)
   Genes: scaffold00009_130019_128418 or scaffold00018_18813_20252

26. fatty-acid--CoA ligase (anteiso-C17:1), EC 6.2.1.3
   ATP + CoA + Fatty acid (Anteiso-C17:1) ⇌ H+ + AMP + PPi + Anteiso-C17:1 CoA  (cytosol)
   Genes: scaffold00009_130019_128418 or scaffold00018_18813_20252

27. fatty-acid--CoA ligase (Iso-C17:1), EC 6.2.1.3
   ATP + CoA + Fatty acid (Iso-C17:1) ⇌ H+ + AMP + PPi + Iso-C17:1 CoA  (cytosol)
   Genes: scaffold00009_130019_128418 or scaffold00018_18813_20252

28. fatty-acid--CoA ligase (Iso-C14:0), EC 6.2.1.3
   ATP + CoA + fa1 → AMP + PPi + Iso-C14:0 CoA  (cytosol)
   Genes: scaffold00009_130019_128418 or scaffold00018_18813_20252

29. fatty-acid--CoA ligase (anteiso-C15:0), EC 6.2.1.3
   ATP + CoA + fa4 → AMP + PPi + Anteiso-C15:0 CoA  (cytosol)
   Genes: scaffold00009_130019_128418 or scaffold00018_18813_20252

30. fatty-acid--CoA ligase (Iso-C15:0), EC 6.2.1.3
   ATP + CoA + fa3 → AMP + PPi + Iso-C15:0 CoA  (cytosol)
   Genes: scaffold00009_130019_128418 or scaffold00018_18813_20252

31. fatty-acid--CoA ligase (Iso-C16:0), EC 6.2.1.3
   ATP + CoA + fa6 → AMP + PPi + Iso-C16:0 CoA  (cytosol)
   Genes: scaffold00009_130019_128418 or scaffold00018_18813_20252

32. fatty-acid--CoA ligase (Iso-C17:0), EC 6.2.1.3
   ATP + CoA + fa11 → AMP + PPi + Iso-C17:0 CoA  (cytosol)
   Genes: scaffold00009_130019_128418 or scaffold00018_18813_20252

33. acyl coa transferase (c18:1(c9)), EC 6.2.1.3
   ATP + CoA + Oleate → H+ + AMP + PPi + cis-octadec-9-enoyl-coa  (cytosol)
   Genes: scaffold00009_130019_128418 or scaffold00018_18813_20252

Genes: scaffold00008_129241_127694, scaffold00009_130019_128418, scaffold00009_126757_125171, scaffold00018_18813_20252